714.700 (emmamglass/ProbioticsAndWomensHealth): Glycine, serine and threonine metabolism
Organism: Aggregatibacter actinomycetemcomitans
19 reactions and 22 genes.
The model file names no subsystems; reactions are grouped by the subsystem or pathway that their identifiers have in BiGG, VMH, KEGG or MetaCyc, so a group may be only a fragment of its pathway.
The model names genes by KEGG entries, such as aat:D11S_1791. These are probably homologs, not this organism's own genes.

- phosphoserine + 2-Oxoglutarate ⇌ 3-Phosphonooxypyruvate + L-Glutamate in the cytosol. 3Php Transaminase (EC 2.6.1.52), encoded by aat:D11S_1791.
- NAD + 3-Phosphoglycerate ⇌ NADH + H+ + 3-Phosphonooxypyruvate in the cytosol. Phosphoglycerate Dehydrogenase (EC 1.1.1.95), encoded by aao:ANH9381_1874.
- ATP + L-Homoserine → O-Phospho-L-homoserine + ADP + H+ in the cytosol. ATP:L-homoserine O-phosphotransferase (EC 2.7.1.39), encoded by aao:ANH9381_1862.
- H2O + O-Phospho-L-homoserine → Phosphate + L-Threonine in the cytosol. O-Phospho-L-homoserine phospho-lyase (adding water) (EC 4.2.3.1, 4.2.99.2), encoded by aao:ANH9381_1864.
- L-Threonine → NH3 + 2-Oxobutyrate in the cytosol. L-serine dehydratase (EC 4.3.1.19), encoded by aat:D11S_0364 or hpit:NCTC13334_00663.
- Creatine + H2O → Urea + Sarcosine in the cytosol. Creatine amidinohydrolase (EC 3.5.3.3), encoded by ocd:FHY55_04750.
- Ectoine + H2O ⇌ (2S)-2-acetamido-4-aminobutanoate in the cytosol. R09800 (EC 3.5.4.44), encoded by bco:Bcell_3360.
- H2O + phosphoserine → Phosphate + L-Serine in the cytosol. L-O-Phosphoserine phosphohydrolase (EC 3.1.3.3), encoded by aao:ANH9381_0103.
- L-Serine + Indoleglycerol phosphate ⇌ H2O + L-Tryptophan + Glyceraldehyde3-phosphate in the cytosol. Tryptophan Synthase (EC 4.2.1.20), encoded by aao:ANH9381_1733 or aao:ANH9381_1732.
- L-Serine → NH3 + Pyruvate in the cytosol. L-Serine Ammonia-Lyase (EC 4.2.1.13, 4.3.1.17, 4.3.1.19), encoded by aat:D11S_0364 or aat:D11S_2025 or hpit:NCTC13334_00663.
- L-Serine + CDP-diacylglycerol ⇌ ps_BS + CMP + H+ in the cytosol. Cdp-Diacylglycerol:L-Serine 3-Phosphatidyltransferase (EC 2.7.8.8), encoded by aat:D11S_0352.
- L-Serine + Tetrahydrofolate ⇌ 5-10-Methylenetetrahydrofolate + H2O + Glycine in the cytosol. 5,10-Methylenetetrahydrofolate:glycine hydroxymethyltransferase (EC 2.1.2.1), encoded by rgl:CS053_14505 or aah:CF65_02810.
- S-Aminomethyldihydrolipoylprotein + Tetrahydrofolate ⇌ Dihydrolipolprotein + NH3 + 5-10-Methylenetetrahydrofolate in the cytosol. S-Aminomethyldihydrolipoylprotein:(6S)-Tetrahydrofolate Aminomethyltransferase (Ammonia-Forming) (EC 2.1.2.10), encoded by bsed:DN745_17140.
- NAD + Dihydrolipolprotein ⇌ Lipoylprotein + NADH + H+ in the cytosol. dihydrolipoylprotein:NAD+ oxidoreductase (EC 1.8.1.4), encoded by aah:CF65_01988.
- NAD + L-Homoserine ⇌ NADH + H+ + L-Aspartate4-semialdehyde in the cytosol. Homoserine Dehydrogenase (EC 1.1.1.3), encoded by aah:CF65_02357.
- 4-Phospho-L-aspartate + NADPH + H+ ⇌ L-Aspartate4-semialdehyde + NADP + Phosphate in the cytosol. Aspartate-Semialdehyde Dehydrogenase (EC 1.2.1.11), encoded by vmi:AL543_19835 or aat:D11S_0553 or kci:CKCE_0405.
- NADP + L-Homoserine ⇌ NADPH + H+ + L-Aspartate4-semialdehyde in the cytosol. Homoserine Dehydrogenase (EC 1.1.1.3), encoded by aah:CF65_02357.
- ATP + L-Aspartate ⇌ ADP + 4-Phospho-L-aspartate in the cytosol. Aspartate Kinase (EC 2.7.2.4), encoded by aah:CF65_02357.
- NAD + Glycerate ⇌ NADH + H+ + Hydroxypyruvate in the cytosol. D-Glycerate Dehydrogenase (EC 1.1.1.26, 1.1.1.29, 1.1.1.81), encoded by aah:CF65_01614.